Vitamin D metabolism in Homo sapiens
Subsystem of blankName (saracardoso/Metabolic_Models), a genome-scale metabolic model of Homo sapiens. It holds 28 reactions and 10 genes.

1. MAR02117, EC 1.14.13.-
   H+ + NADPH + O2 + vitamin D3 => calcidiol + H2O + NADP+  (mitochondria)
   Genes: CYP2E1 or CYP27A1
   Evidence: PMID 7937829 Closed in the default model.

2. MAR02138, EC 1.14.13.126
   calcidiol + H+ + NADPH + O2 => (24R)-24,25-dihydroxycalciol + H2O + NADP+  (mitochondria)
   Genes: CYP24A1
   Evidence: PMID 12466393, 12485911

3. MAR02140, EC 1.14.13.126
   (24R)-24,25-dihydroxycalciol + H+ + NADH + O2 => calcitetrol + H2O + NAD+  (mitochondria)
   Genes: CYP24A1 Closed in the default model.

4. MAR02143, EC 1.14.13.-
   calcitetrol + H+ + NADPH + O2 => 24-oxo-1alpha,25-dihydroxyvitamin D3 + 2 H2O + NADP+  (mitochondria)
   Genes: COQ6 or CYP2E1 or CYP4V2

5. MAR02145, EC 1.14.13.-
   24-oxo-1alpha,25-dihydroxyvitamin D3 + H+ + NADPH + O2 => 24-oxo-1alpha,23,25-trihydroxyvitamin D3 + H2O + NADP+  (mitochondria)
   Genes: COQ6 or CYP2E1 or CYP4V2
   Evidence: PMID 11012668

6. MAR08006
   (24R)-24,25-dihydroxycalciol + H+ + NADPH + O2 => calcitetrol + H2O + NADP+  (mitochondria) Closed in the default model.

7. RE1309M (MAR02767), EC 3.4.24.16
   (24R)-24,25-dihydroxycalciol + H+ + NADH + O2 => 23S,25,26-trihydroxyvitamin D3 + H2O + NAD+  (mitochondria)
   Genes: CYP24A1
   Evidence: PMID 11012668

8. MAR02134, EC 1.14.13.-
   23S,25,26-trihydroxyvitamin D3 + O2 => 25-hydroxyvitamin D3-26,23-lactol + H2O2  (mitochondria)
   Genes: COQ6 or CYP2E1 or CYP4V2
   Evidence: PMID 11012668

9. MAR02136, EC 1.14.13.-
   25-hydroxyvitamin D3-26,23-lactol + O2 => 25-hydroxyvitamin D3-26,23-lactone + H2O2  (mitochondria)
   Genes: COQ6 or CYP2E1 or CYP4V2
   Evidence: PMID 11012668

10. MAR08008
   calcidiol + H+ + NADPH + O2 => calcitriol + H2O + NADP+  (mitochondria)
   Genes: LRP2 and CUBN and CYP27B1 and GC Closed in the default model.

11. MAR02130, EC 1.14.13.-
   23s,25-dihydroxyvitamin D3 + H2O + NADP+ => calcidiol + H+ + NADPH + O2  (mitochondria)
   Genes: COQ6 or CYP2E1 or CYP4V2
   Evidence: PMID 11012668 Closed in the default model.

12. MAR02132, EC 1.14.13.-
   23s,25-dihydroxyvitamin D3 + H+ + NADH + O2 => 23S,25,26-trihydroxyvitamin D3 + H2O + NAD+  (mitochondria)
   Genes: COQ6 or CYP2E1 or CYP4V2
   Evidence: PMID 11012668 Closed in the default model.

13. MAR07996, EC 1.14.13.15
   H+ + NADPH + O2 + vitamin D2 => 25-hydroxyvitamin D2 + H2O + NADP+  (mitochondria)
   Genes: CYP27A1

14. MAR07999, EC 1.14.13.126
   25-hydroxyvitamin D2 + H+ + NADPH + O2 => 24R,25-dihyoxyvitamin D2 + H2O + NADP+  (mitochondria)
   Genes: CYP24A1

15. MAR08004
   25-hydroxyvitamin D2 + H+ + NADPH + O2 => 1-alpha,25-dihydroxyvitamin D2 + H2O + NADP+  (mitochondria)
   Genes: LRP2 and CUBN and CYP27B1 and GC Closed in the default model.

16. MAR08011
   previtamin D3 => provitamin D3  (cytosol) Closed in the default model.

17. MAR02114
   provitamin D3 => vitamin D3  (cytosol)

18. MAR02115, EC 1.14.13.159
   H+ + NADPH + O2 + vitamin D3 => calcidiol + H2O + NADP+  (cytosol)
   Genes: CYP2R1
   Evidence: PMID 15465040, 7937829 Closed in the default model.

19. MAR02118, EC 1.14.13.13
   calcidiol + H+ + NADPH + O2 => calcitriol + H2O + NADP+  (cytosol)
   Genes: LRP2 and CUBN and CYP27B1 and GC
   Evidence: PMID 11856765, 12855575 Closed in the default model.

20. MAR02129, EC 1.14.13.-
   calcidiol + H+ + NADPH + O2 => 23s,25-dihydroxyvitamin D3 + H2O + NADP+  (cytosol)
   Genes: COQ6 or CYP2E1 or CYP4V2
   Evidence: PMID 11012668

21. MAR02131, EC 1.14.13.-
   23s,25-dihydroxyvitamin D3 + H+ + NADH + O2 => 23S,25,26-trihydroxyvitamin D3 + H2O + NAD+  (cytosol)
   Genes: COQ6 or CYP2E1 or CYP4V2
   Evidence: PMID 11012668

22. MAR02133, EC 1.14.13.-
   23S,25,26-trihydroxyvitamin D3 + O2 => 25-hydroxyvitamin D3-26,23-lactol + H2O2  (cytosol)
   Genes: COQ6 or CYP2E1 or CYP4V2
   Evidence: PMID 11012668

23. MAR02135, EC 1.14.13.-
   25-hydroxyvitamin D3-26,23-lactol + O2 => 25-hydroxyvitamin D3-26,23-lactone + H2O2  (cytosol)
   Genes: COQ6 or CYP2E1 or CYP4V2
   Evidence: PMID 11012668

24. MAR02137, EC 1.14.13.126
   calcidiol + H+ + NADPH + O2 => (24R)-24,25-dihydroxycalciol + H2O + NADP+  (cytosol)
   Genes: CYP24A1
   Evidence: PMID 12466393, 12485911

25. MAR02139, EC 1.14.13.126
   (24R)-24,25-dihydroxycalciol + H+ + NADH + O2 => calcitetrol + H2O + NAD+  (cytosol)
   Genes: CYP24A1

26. MAR02142, EC 1.14.13.-
   calcitetrol + H+ + NADPH + O2 => 24-oxo-1alpha,25-dihydroxyvitamin D3 + 2 H2O + NADP+  (cytosol)
   Genes: COQ6 or CYP2E1 or CYP4V2

27. MAR02144, EC 1.14.13.-
   24-oxo-1alpha,25-dihydroxyvitamin D3 + H+ + NADPH + O2 => 24-oxo-1alpha,23,25-trihydroxyvitamin D3 + H2O + NADP+  (cytosol)
   Genes: COQ6 or CYP2E1 or CYP4V2
   Evidence: PMID 11012668

28. MAR08014
   previtamin D3 => vitamin D3  (cytosol) Closed in the default model.

Genes: CYP2R1, CYP2E1, CYP27A1, LRP2, CUBN, CYP27B1, GC, COQ6, CYP4V2, CYP24A1